I48 (AGStecher/OMM12-Resource): Exchange and demand reactions
Organism: Bacteroides caecimuris
175 reactions.

Boundary reactions, extracellular space, both ways: Phosphate; Mn2+; Zn2+; Sulfate; Putrescine; Co2+; Spermidine; fe3; H+; Uracil; Na+; Citrate; L-Aspartate; D-Glucose; L-Cysteine; L-Glutamate; L-Histidine; L-Arginine; L-Lysine; Inosine; NH3; Acetate; L-Asparagine; Ca2+; Cd2+; Cu2+; Fe2+; Formate; Galactose; Glycine; K+; D-Mannose; L-Methionine; Succinate; Cl-; Palmitate; ocdca; Mg; TRHL; Thiamin; Sucrose; D-Fructose; Pb; Stachyose; H2O; starch (n=27, 3xalpha1-6, 23xalpha1-4)-e0; Cellulose-e0; Urea; L-Alanine; L-Isoleucine; L-Phenylalanine; L-Proline; L-Serine; L-Threonine; L-Tryptophan; L-Tyrosine; L-Valine; L-Glutamine; Riboflavin; Folate; PAN.
Boundary reactions, extracellular space, leaves the system: Xylose; Maltose; L-Arabinose; Ni2+; H2S2O3; Cytidine; Thymidine; Guanosine; L-Malate; Adenosine; Neu5Ac; Arsenite; Fumarate; GLUM; GLCN; Glycerol-3-phosphate; L-Inositol; Amylotriose; Molybdate; Ornithine; Propionate; Puromycin; L-Rhamnose; D-Galacturonate; Xanthosine; Deoxyguanosine; Decanoate; ddca; Myristic acid; tetradecenoate; hexadecenoate; octadecenoate; Hexanoate; octanoate; H2; Hg2+; LACT; kdo2-lipid a; Maltotetraose; D-Ribose; D-Arabinose; CoA; Maltodextrin; N-Acetyl-D-chondrosamine; Glycerol; Xylitol; D-Mannitol; CELB; mql7; Menaquinone 7; methymenaquinol 7; methylmenaquinone 7; Oxalate; (2,1-beta-D-fructan); Deoxycholate; N-Acetyl-beta-D-glucosaminyl-1,3-N-acetyl-D-galactosaminyl-R; N-Acetyl-D-glucosamine; -[GalNAc(alpha1->O)]Ser-; N-Acetyl-beta-D-glucosaminyl-1,6-(N-acetyl-beta-D-glucosaminyl-1,3)- N-acetyl-D-galactosaminyl-R; Protein-Linked Serine Or Threonine Residue (O-Glycosylation Site)-e0; Maltotridecaose-e0; Maltoundecaose-e0; Maltooctaose-e0; Maltohexaose-e0; starch (n=19, 3xalpha1-6, 15xalpha1-4)-e0; Cholate; 3alpha,12alpha-Dihydroxy-7-oxo-5beta-cholanate; Chenodiol; (3alpha,5beta)-3-hydroxy-7-oxocholan-24-oate; Cellulose; Cellotetraose; Xylan-b-1-4-e0; Xylooligo-b-1-4-e0; CO2; O2; 5-Methylthio-D-ribose; (R)-1,2-Propanediol; 1,2-Propanediol; Acetaldehyde; HCN; DMSO; Methyl sulfide; Ethanol; Formaldehyde; D-Glyceraldehyde; H2O2; H2S; indol; Nitrous oxide; NO; Propanal; (CH3)3NO; MTTL; Methane; CO; Methanol; N2; hn; n-Butanol; Acetone; 1,3-Propanediol; Butyrate; GABA; Melibiose; Sorbitol; Glucuronate; 2-Oxoglutarate; Heme; Glycocholate; Taurocholate; Glycochenodeoxycholate; Taurochenodeoxycholate.
Boundary reactions, cytosol, leaves the system: p-Cresol; Biomass.